One subsystem of AGORA2 Yersinia enterocolitica NFO, a genome-scale metabolic model of Yersinia enterocolitica NFO, version 2.01: 18 reactions and 17 genes.

- Acetyl-CoA + Butanoyl-CoA <=> 3-Oxohexanoyl-CoA + CoA in the cytosol. acetyl-CoA C-acyltransferase (butanoyl-CoA) (r) (EC 2.3.1.16), encoded by (NFO_RS20780 or NFO_RS08200) or (NFO_RS08200 or NFO_RS20780).
- Acetyl-CoA + Hexanoyl-CoA (n-C6:0CoA) <=> 3-Oxooctanoyl-CoA + CoA in the cytosol. acetyl-CoA C-acyltransferase (hexanoyl-CoA) (r) (EC 2.3.1.16), encoded by NFO_RS20780 or NFO_RS08200.
- Acetyl-CoA + Octanoyl-CoA (n-C8:0CoA) <=> 3-Oxodecanoyl-CoA + CoA in the cytosol. acetyl-CoA C-acyltransferase (octanoyl-CoA) (r) (EC 2.3.1.16), encoded by NFO_RS20780 or NFO_RS08200.
- Acetyl-CoA + Decanoyl-CoA (n-C10:0CoA) <=> 3-Oxododecanoyl-CoA + CoA in the cytosol. acetyl-CoA C-acyltransferase (decanoyl-CoA) (r) (EC 2.3.1.16), encoded by NFO_RS08200 or NFO_RS20780.
- Acetyl-CoA + Dodecanoyl-CoA (n-C12:0CoA) <=> 3-Oxotetradecanoyl-CoA + CoA in the cytosol. acetyl-CoA C-acyltransferase (dodecanoyl-CoA) (r) (EC 2.3.1.16), encoded by NFO_RS08200 or NFO_RS20780.
- Acetyl-CoA + Tetradecanoyl-CoA (n-C14:0CoA) <=> 3-oxopalmitoyl-CoA(4-) + CoA in the cytosol. acetyl-CoA C-acyltransferase (tetradecanoyl-CoA) (r) (EC 2.3.1.16), encoded by NFO_RS08200 or NFO_RS20780.
- H2O + O-Acylcarnitine <=> R total + L-Carnitine + H+ in the cytosol. O-Acylcarnitine acylhydrolase, encoded by NFO_RS14925 or WP_019081115.1 or WP_019080066.1.
- cis,cis-11,14-eicosadienoyl-CoA + H2O => CoA + Cis,Cis-11,14-Eicosadienoic Acid + H+ in the cytosol. Acylcoa Hydrolase, Cis, Cis-11, 14-Eicosadienoyl Coenzyme A, encoded by NFO_RS14485 or WP_019081050.1.
- (13Z,16Z)-Docosadi-13,16-enoyl-CoA + H2O <=> CoA + 13,16-Docosadienoic acid + 2 H+ in the cytosol. (13Z,16Z)-Docosadi-13,16-enoyl-CoA hydrolase, encoded by WP_019081050.1 or NFO_RS14485.
- H2O + Octanoyl-ACP (n-C8:0ACP) => acyl carrier protein + H+ + octanoate (n-C8:0) in the cytosol. fatty-acyl-ACP hydrolase (EC 3.1.2.21), encoded by NFO_RS14485 or WP_019081050.1.
- acyl carrier protein + Acetyl-CoA <=> Acetyl-ACP + CoA in the cytosol. Acetyl Coenzyme A Acp Transacylase (EC 2.3.1.38), encoded by (NFO_RS05860 or NFO_RS06205 or NFO_RS10235) and NFO_RS05880.
- Decanoyl-ACP (n-C10:0ACP) + H2O <=> acyl carrier protein + caprate + H+ in the cytosol. fatty-acyl-ACP hydrolase, encoded by NFO_RS14485 or WP_019081050.1.
- acyl carrier protein + Malonyl-CoA <=> CoA + Malonyl-[acyl-carrier protein] in the cytosol. Malonyl Coenzyme A-Acp Transacylase (EC 2.3.1.85), encoded by NFO_RS05875 or WP_019079800.1.
- (S)-3-Hydroxyacyl-CoA + NAD+ <=> 3-Oxoacyl-CoA + H+ + NADH in the cytosol. (3S)-3-Hydroxyacyl-CoA:NAD+ oxidoreductase, encoded by NFO_RS08195 or NFO_RS20785.
- clupanodonyl CoA + H2O => clupanodonic acid + CoA + H+ in the cytosol. Palmitoyl Coenzyme A Hydrolase (EC 3.1.2.2), encoded by NFO_RS14485 or WP_019081050.1.
- 11Z,14Z,17Z-Eicosatrienoyl Coenzyme A + H2O => 11,14,17-Eicosatrienoic acid + CoA + H+ in the cytosol. Palmitoyl Coenzyme A Hydrolase (EC 3.1.2.2), encoded by WP_019081050.1 or NFO_RS14485.
- adrenyl coenzyme A + H2O => adrenic acid + CoA + H+ in the cytosol. Palmitoyl Coenzyme A Hydrolase (EC 3.1.2.2), encoded by WP_019081050.1 or NFO_RS14485.
- O2 + Palmitoyl-CoA (n-C16:0CoA) + All-trans-Retinol => Retinyl Palmitate + CoA + H2O in the cytosol. Palmitoyl-CoA:retinol O-acyltransferase, encoded by WP_019082007.1 or NFO_RS21065.

Genes: NFO_RS20780, NFO_RS08200, NFO_RS14925, WP_019081115.1, WP_019080066.1, NFO_RS05860, NFO_RS06205, NFO_RS10235, NFO_RS05880, NFO_RS14485, WP_019081050.1, NFO_RS08195, NFO_RS20785, NFO_RS05875, WP_019079800.1, WP_019082007.1, NFO_RS21065

Subsystem: Fatty acid oxidation